One subsystem of 1952283.0 (lanl/friendlyNets), a genome-scale metabolic model of Ruminococcaceae bacterium UBA1417: 19 reactions and 16 genes.
The model file names no subsystems; reactions are grouped by the subsystem or pathway that their identifiers have in BiGG, VMH, KEGG or MetaCyc, so a group may be only a fragment of its pathway.

1. L-arogenate:NADP+ oxidoreductase, EC 1.3.1.78, 1.3.1.79
   Pretyrosine + NADP → L-Tyrosine + NADPH + CO2  (cytosol)
   Genes: MCX7657906.1

2. ATP:shikimate 3-phosphotransferase, EC 2.7.1.71
   Shikimate + ATP → 3-phosphoshikimate + ADP + H+  (cytosol)
   Genes: MCX7657444.1

3. Phosphoenolpyruvate:3-phosphoshikimate 5-O-(1-carboxyvinyl)-transferase, EC 2.5.1.19
   Phosphoenolpyruvate + 3-phosphoshikimate ⇌ Phosphate + 5-O--1-Carboxyvinyl-3-phosphoshikimate  (cytosol)
   Genes: MCX7657947.1

4. 5-O-(1-Carboxyvinyl)-3-phosphoshikimate phosphate-lyase (chorismate-forming), EC 4.2.3.5
   5-O--1-Carboxyvinyl-3-phosphoshikimate → Phosphate + Chorismate  (cytosol)
   Genes: MCX7657946.1

5. Chorismate pyruvate-lyase (amino-accepting), EC 4.1.3.27
   L-Glutamine + Chorismate → Anthranilate + Pyruvate + L-Glutamate + H+  (cytosol)
   Genes: MCX7658903.1 or MCX7657433.1

6. N-(5-Phospho-D-ribosyl)anthranilate:pyrophosphate phosphoribosyl-transferase, EC 2.4.2.18
   Anthranilate + PRPP → PPi + H+ + N-5-phosphoribosyl-anthranilate  (cytosol)
   Genes: MCX7657432.1

7. N-(5-Phospho-beta-D-ribosyl)anthranilate ketol-isomerase, EC 5.3.1.24
   N-5-phosphoribosyl-anthranilate ⇌ 1-(2-carboxyphenylamino)-1-deoxyribulose 5-phosphate  (cytosol)
   Genes: MCX7657430.1

8. 1-(2-Carboxyphenylamino)-1-deoxy-D-ribulose-5-phosphate carboxy-lyase(cyclizing), EC 4.1.1.48
   H+ + 1-(2-carboxyphenylamino)-1-deoxyribulose 5-phosphate → H2O + CO2 + Indoleglycerol phosphate  (cytosol)
   Genes: MCX7657431.1

9. (1S,2R)-1-C-(indol-3-yl)glycerol 3-phosphate D-glyceraldehyde-3-phosphate-lyase, EC 4.1.2.8, 4.2.1.20
   Indoleglycerol phosphate ⇌ Glyceraldehyde3-phosphate + indol  (cytosol)
   Genes: MCX7657429.1 and MCX7657428.1

10. L-serine hydro-lyase (adding indole; L-tryptophan-forming), EC 4.2.1.122, 4.2.1.20
   L-Serine + indol → L-Tryptophan + H2O  (cytosol)
   Genes: MCX7657429.1 and MCX7657428.1

11. Chorismate pyruvatemutase, EC 5.4.99.5
   Chorismate → Prephenate  (cytosol)
   Genes: MCX7657250.1 or MCX7657250.1

12. Prephenate:NAD+ oxidoreductase(decarboxylating), EC 1.3.1.12
   NAD + Prephenate → NADH + p-hydroxyphenylpyruvate + CO2  (cytosol)
   Genes: MCX7657947.1

13. prephenate hydro-lyase (decarboxylating; phenylpyruvate-forming), EC 4.2.1.51, 4.2.1.91
   H+ + Prephenate → Phenylpyruvate + H2O + CO2  (cytosol)
   Genes: MCX7657250.1 or MCX7657250.1

14. chorismate pyruvate-lyase (amino-accepting; anthranilate-forming), EC 4.1.3.27
   NH3 + Chorismate → H2O + Pyruvate + H+ + Anthranilate  (cytosol)
   Genes: MCX7658903.1 or MCX7657433.1

15. Shikimate:NADP+ 3-oxidoreductase, EC 1.1.1.25, 1.1.1.282
   NADP + Shikimate ⇌ 3-Dehydroshikimate + NADPH + H+  (cytosol)
   Genes: MCX7657443.1

16. Phosphoenolpyruvate:D-erythrose-4-phosphate C-(1-carboxyvinyl)transferase (phosphate hydrolysing, 2-carboxy-2-oxoethyl-forming), EC 2.5.1.54, 4.1.2.15
   H2O + Phosphoenolpyruvate + D-Erythrose4-phosphate → Phosphate + DAHP  (cytosol)
   Genes: MCX7657213.1

17. 2-Dehydro-3-deoxy-D-arabino-heptonate 7-phosphate phosphate-lyase (cyclyzing), EC 4.2.3.4
   DAHP → 5-Dehydroquinate + Phosphate  (cytosol)
   Genes: MCX7657948.1

18. 3-Dehydroquinate hydro-lyase, EC 4.2.1.10
   5-Dehydroquinate → H2O + 3-Dehydroshikimate  (cytosol)
   Genes: MCX7657364.1

19. L-arogenate:NAD+ oxidoreductase, EC 1.3.1.43, 1.3.1.79
   NAD + Pretyrosine → NADH + CO2 + L-Tyrosine  (cytosol)
   Genes: MCX7657906.1

Genes: MCX7657429.1, MCX7657428.1, MCX7657906.1, MCX7657444.1, MCX7657947.1, MCX7657948.1, MCX7658903.1, MCX7657433.1, MCX7657250.1, MCX7657443.1, MCX7657946.1, MCX7657430.1, MCX7657432.1, MCX7657364.1, MCX7657213.1, MCX7657431.1

Subsystem: Phenylalanine, tyrosine and tryptophan biosynthesis